One subsystem of GCA_000026225.1 (dienerlab/2026_strain_course), a genome-scale metabolic model of an organism or community that the file does not name: 3 reactions and 1 gene.

1. UDPglucose 4-epimerase, EC 5.1.3.2
   UDP-glucose <-> UDP-galactose  (cytosol)
   Genes: CU928158_2_2233
   MetaNetX MNXR105057

2. UDP-N-acetyl-D-glucosamine 4-epimerase, EC 5.1.3.2
   UDP-N-acetylglucosamine <-> UDP-N-acetyl-D-galactosamine  (cytosol)
   Genes: CU928158_2_2233
   KEGG R00418; MetaNetX MNXR105027

3. dTDPglucose 4-epimerase, EC 5.1.3.2
   dTDPglucose <-> dTDP-galactose  (cytosol)
   Genes: CU928158_2_2233
   KEGG R02984; MetaNetX MNXR107867

Subsystem: UDP-alpha-D-galactose biosynthesis